PWY-8148 in an organism or community that the file does not name
Subsystem of ccme_p (ZOROLOLO/Chroococcidiopsis_GEM), a genome-scale metabolic model of an organism or community that the file does not name. It holds 6 reactions and 2 genes.

1. ATP:NAD+ 2'-phosphotransferase, EC 2.7.1.23
   ATP + NAD => H+ + ADP + NADP  (cytosol)
   Genes: NZ_CP083761_1_1006 or NZ_CP083761_1_1698

2. NAD kinase (GTP), EC 2.7.1.23
   NAD + GTP => H+ + NADP + GDP  (cytosol)
   Genes: NZ_CP083761_1_1006 or NZ_CP083761_1_1698

3. NAD kinase (dATP), EC 2.7.1.23
   NAD + dATP => H+ + NADP + dADP  (cytosol)
   Genes: NZ_CP083761_1_1006 or NZ_CP083761_1_1698

4. NAD kinase (dGTP), EC 2.7.1.23
   NAD + dGTP => H+ + NADP + dGDP  (cytosol)
   Genes: NZ_CP083761_1_1006 or NZ_CP083761_1_1698

5. NAD kinase (dCTP), EC 2.7.1.23
   NAD + dCTP => H+ + NADP + dCDP  (cytosol)
   Genes: NZ_CP083761_1_1006 or NZ_CP083761_1_1698

6. NAD kinase (dTTP), EC 2.7.1.23
   NAD + TTP => H+ + NADP + dTDP  (cytosol)
   Genes: NZ_CP083761_1_1006 or NZ_CP083761_1_1698

Genes: NZ_CP083761_1_1006, NZ_CP083761_1_1698